# Cardiolipin Biosynthesis CL(i-12:0/a-17:0/18:2(9Z,11Z)/i-15:0)[rac] (SMP0419599)

Organism: Mus musculus
Category: Metabolite Pathway / Metabolic

## Description
Cardiolipin (CL) is an important component of the inner mitochondrial membrane where it constitutes about 20% of the total lipid composition. It is essential for the optimal function of numerous enzymes that are involved in mitochondrial energy metabolism (Wikipedia). Cardiolipin biosynthesis occurs mainly in the mitochondria, but there also exists an alternative synthesis route for CDP-diacylglycerol that takes place in the endoplasmic reticulum. This second route may supplement this pathway. All membrane-localized enzymes are coloured dark green in the image. First, dihydroxyacetone phosphate (or glycerone phosphate) from glycolysis is used by the cytosolic enzyme glycerol-3-phosphate dehydrogenase [NAD(+)] to synthesize sn-glycerol 3-phosphate. Second, the mitochondrial outer membrane enzyme glycerol-3-phosphate acyltransferase esterifies an acyl-group to the sn-1 position of sn-glycerol 3-phosphate to form 1-acyl-sn-glycerol 3-phosphate (lysophosphatidic acid or LPA). Third, the enzyme 1-acyl-sn-glycerol-3-phosphate acyltransferase converts LPA into phosphatidic acid (PA or 1,2-diacyl-sn-glycerol 3-phosphate) by esterifying an acyl-group to the sn-2 position of the glycerol backbone. PA is then transferred to the inner mitochondrial membrane to continue cardiolipin synthesis. Fourth, magnesium-dependent phosphatidate cytidylyltransferase catalyzes the conversion of PA into CDP-diacylglycerol. Fifth, CDP-diacylglycerol--glycerol-3-phosphate 3-phosphatidyltransferase synthesizes phosphatidylglycerophosphate (PGP). Sixth, phosphatidylglycerophosphatase and protein-tyrosine phosphatase dephosphorylates PGP to form phosphatidylglycerol (PG). Last, cardiolipin synthase catalyzes the synthesis of cardiolipin by transferring a phosphatidyl group from a second CDP-diacylglycerol to PG. It requires a divalent metal cation cofactor.

## Reactions among these elements
1. Dihydroxyacetone phosphate + NADH => Glycerol 3-phosphate + NAD; catalyst: Glycerol-3-phosphate dehydrogenase [NAD(+)], cytoplasmic (Gpd1)
2. Isododecanoyl-CoA + Glycerol 3-phosphate => Coenzyme A + LysoPA(i-12:0/0:0); catalyst: Glycerol-3-phosphate acyltransferase
3. LysoPA(i-12:0/0:0) + Anteisoheptadecanoyl-CoA => PA(i-12:0/a-17:0) + Coenzyme A; catalyst: 1-Acyl-sn-glycerol-3-phosphate acyltransferase epsilon
4. Cytidine triphosphate + PA(i-12:0/a-17:0) => Pyrophosphate + CDP-DG(i-12:0/a-17:0); catalyst: Phosphatidate cytidylyltransferase 2
5. CDP-DG(i-12:0/a-17:0) + Glycerol 3-phosphate => PGP(i-12:0/a-17:0) + Cytidine monophosphate; catalyst: CDP-diacylglycerol--glycerol-3-phosphate 3-phosphatidyltransferase, mitochondrial

## Proteins
Glycerol-3-phosphate dehydrogenase [NAD(+)], cytoplasmic (Gpd1, P13707); Glycerol-3-phosphate dehydrogenase [NAD(+)], cytoplasmic (Gpd1, Q5DTS5); 1-Acyl-sn-glycerol-3-phosphate acyltransferase epsilon (Agpat5, Q9D1E8); 1-acyl-sn-glycerol-3-phosphate acyltransferase epsilon (Agpat5, Q8CGN6); Phosphatidate cytidylyltransferase 2 (Cds2, Q99L43); Phosphatidate cytidylyltransferase 2 (Cds2, Q6NSU1); CDP-diacylglycerol--glycerol-3-phosphate 3-phosphatidyltransferase, mitochondrial (Pgs1, Q8BHF7); CDP-diacylglycerol--glycerol-3-phosphate 3-phosphatidyltransferase, mitochondrial (Pgs1, Q8R4R7); Phosphatidylglycerophosphatase and protein-tyrosine phosphatase 1 (Ptpmt1, Q66GT5); Phosphatidylglycerophosphatase and protein-tyrosine phosphatase 1 (Ptpmt1, Q9D622); Glycerol-3-phosphate acyltransferase; Cardiolipin synthase

## Genes in the diagram
Gpam, Crls1

## Metabolites
Anteisoheptadecanoyl-CoA; CDP-DG(18:2(9Z,11Z)/i-15:0); CDP-DG(i-12:0/a-17:0); Coenzyme A; Cytidine monophosphate; Cytidine triphosphate; Dihydroxyacetone phosphate; Glycerol 3-phosphate; Hydrogen Ion; Isododecanoyl-CoA; LysoPA(i-12:0/0:0); NAD; NADH; PA(i-12:0/a-17:0); PG(16:0/16:0); PGP(i-12:0/a-17:0); Phosphate; Pyrophosphate; Water

## References
PMID 3027100, PMID 3755721, PMID 3015943, PMID 1721057, PMID 16682971, PMID 16141072